One subsystem of model (mjenior/Klebsiella_2021), a genome-scale metabolic model of Klebsiella pneumoniae subsp. pneumoniae MGH 78578: 7 reactions and 40 genes.
The model file names no subsystems; reactions are grouped by the subsystem or pathway that their identifiers have in BiGG, VMH, KEGG or MetaCyc, so a group may be only a fragment of its pathway.

1. ATP synthase (four protons for one ATP) (periplasm), EC 3.6.3.14
   ADP C10H12N5O10P2 [cytosol] + 4 H+ [periplasm] + Phosphate [cytosol] ⇌ ATP C10H12N5O13P3 [cytosol] + H2O [cytosol] + 3 H+ [cytosol]
   Genes: (atpF and atpD and atpI and atpA and atpB and atpG and atpE and atpH and atpC) or (atpF and atpD and atpA and atpB and atpG and atpE and atpH and atpC)
   MetaNetX MNXR96136

2. Cytochrome oxidase bo3 (ubiquinol-8: 4 protons) (periplasm)
   4 H+ [cytosol] + 0.5 O2 [cytosol] + Ubiquinol-8 [cytosol] ⇌ H2O [cytosol] + 4 H+ [periplasm] + Ubiquinone-8 [cytosol]
   Genes: cyoD and cyoA and cyoC and cyoB
   MetaNetX MNXR97036

3. Hydrogenase (ubiquinone-8: 2 protons) (periplasm)
   Hydrogen [cytosol] + 2 H+ [cytosol] + Ubiquinone-8 [cytosol] → 2 H+ [periplasm] + Ubiquinol-8 [cytosol]
   Genes: hycG and hycE and hycD and hycF and hycB and hycC
   Rhea 29062, 29061; MetaNetX MNXR100753

4. NADH dehydrogenase (ubiquinone-8 & 3 protons) (periplasm), EC 1.6.5.3
   4 H+ [cytosol] + NADH [cytosol] + Ubiquinone-8 [cytosol] → 3 H+ [periplasm] + NAD+ [cytosol] + Ubiquinol-8 [cytosol]
   Genes: nuoM and nuoJ and nuoB and nuoN and nuoF and nuoI and nuoK and nuoC and nuoG and nuoH and nuoA and nuoE and nuoL
   MetaNetX MNXR101864

5. Polyphosphate kinase
   ADP C10H12N5O10P2 + Diphosphate → ATP C10H12N5O13P3 + Phosphate  (cytosol)
   Genes: ppk

6. Succinate dehydrogenase (irreversible)
   Ubiquinone-8 + Succinate → Fumarate + Ubiquinol-8  (cytosol)
   Genes: sdhB and sdhD and sdhC and sdhA
   Rhea 29190, 29189; MetaNetX MNXR99641

7. Thioredoxin reductase (NADPH), EC 1.8.1.9, 1.6.4.5
   H+ + NADPH + Oxidized thioredoxin → NADP+ + Reduced thioredoxin  (cytosol)
   Genes: (trxB and trxA) or trxC
   KEGG R02016; MetaNetX MNXR104766

Genes: atpF, atpD, atpI, atpA, atpB, atpG, atpE, atpH, atpC, cyoD, cyoA, cyoC, cyoB, hycG, hycE, hycD, hycF, hycB, hycC, nuoM, nuoJ, nuoB, nuoN, nuoF, nuoI, nuoK, nuoC, nuoG, nuoH, nuoA, nuoE, nuoL, ppk, sdhB, sdhD, sdhC, sdhA, trxB, trxA, trxC

Subsystem: Oxidative Phosphorylation